One subsystem of E. coli iJR904 (bioasp/meneco-pp), a genome-scale metabolic model of an organism or community that the file does not name: 5 reactions.
The model file names no subsystems; reactions are grouped by the subsystem or pathway that their identifiers have in BiGG, VMH, KEGG or MetaCyc, so a group may be only a fragment of its pathway.

reaction | equation | compartment | EC | gene rule | PMID
Adenylyl-sulfate kinase | Adenosine 5'-phosphosulfate + ATP C10H12N5O13P3 → ADP C10H12N5O10P2 + H+ + 3'-Phosphoadenylyl sulfate | cytosol | 2.7.1.25 | - | -
3',5'-bisphosphate nucleotidase | H2O + Adenosine 3',5'-bisphosphate → Phosphate + AMP C10H12N5O7P | cytosol | 3.1.3.7, 3.1.3.97 | - | -
Cysteine Desulfhydrase | cys-L + H2O → Pyruvate + Hydrogen sulfide + Ammonium | cytosol | 4.4.1.1, 4.4.1.28, 4.4.1.8 | - | -
Sulfite reductase (NADPH2) | 3 H2O + Hydrogen sulfide + 3 NADP+ ⇌ Sulfite + 5 H+ + 3 NADPH | cytosol | 1.8.1.2 | - | -
Serine O-acetyltransferase | Acetyl-CoA + ser-L ⇌ O-Acetyl-L-serine + CoA | cytosol | 2.3.1.30 | - | -

Subsystem: Cysteine Metabolism